UTP/CTP de novo Synthesis in Helicobacter pylori 26695
Subsystem of OptFlux repository model iIT341, a genome-scale metabolic model of Helicobacter pylori 26695. It holds 9 reactions and 11 genes.

reaction | equation | compartment | EC | gene rule | PMID
carbamoyl-phosphate synthase (glutamine-hydrolysing) | 2 ATP + L-Glutamine + H2O + Bicarbonate => 2 ADP + Carbamoyl phosphate + L-Glutamate + 2 H+ + Phosphate | cytosol | 6.3.5.5 | (HP1237) and (HP0919) | -
aspartate carbamoyltransferase | L-Aspartate + Carbamoyl phosphate => N-Carbamoyl-L-aspartate + H+ + Phosphate | cytosol | 2.1.3.2 | HP1084 | -
dihydroorotase | (S)-Dihydroorotate + H2O <=> N-Carbamoyl-L-aspartate + H+ | cytosol | 3.5.2.3 | HP0581 and HP0266 | -
dihydroorotic acid dehydrogenase (menaquinone 6) | (S)-Dihydroorotate + Menaquinone 6 <=> Menaquinol 6 + Orotate | cytosol | 1.3.3.1 | HP1011 | -
orotate phosphoribosyltransferase | Orotidine 5'-phosphate + Diphosphate <=> Orotate + 5-Phospho-alpha-D-ribose 1-diphosphate | cytosol | 2.4.2.10 | HP1257 | -
nucleoside-diphosphate kinase (ATP:UDP) | ATP + UDP <=> ADP + UTP | cytosol | 2.7.4.6 | HP0198 | -
CTP synthase (NH3) | ATP + Ammonium + UTP => ADP + CTP + 2 H+ + Phosphate | cytosol | 6.3.4.2 | HP0349 | -
orotidine-5'-phosphate decarboxylase | H+ + Orotidine 5'-phosphate => CO2 + UMP | cytosol | 4.1.1.23 | HP0005 | -
UMP kinase | ATP + UMP <=> ADP + UDP | cytosol | 2.7.4.14 | HP0777 | -

Genes: HP1084, HP1237, HP0919, HP0349, HP1011, HP0581, HP0266, HP0198, HP0005, HP1257, HP0777